One subsystem of Lactobacillus jensenii 269-3 (Tjmoutinho/Lactobacillus), a genome-scale metabolic model of Lactobacillus jensenii: 8 reactions and 3 genes.
The model file names no subsystems; reactions are grouped by the subsystem or pathway that their identifiers have in BiGG, VMH, KEGG or MetaCyc, so a group may be only a fragment of its pathway.

- ATP + PAN ⇌ ADP + H+ + 4-phosphopantothenate in the cytosol. ATP:pantothenate 4'-phosphotransferase (EC 2.7.1.33), encoded by 596325_._3_._peg_._1141 or 596325_._3_._peg_._1141.
- CTP + L-Cysteine + 4-phosphopantothenate → PPi + CMP + 2 H+ + (R)-4'-Phosphopantothenoyl-L-cysteine in the cytosol. (R)-4'-Phosphopantothenate:L-cysteine ligase (EC 6.3.2.5), encoded by 596325_._3_._peg_._265.
- ATP + N-Pantothenoylcysteine ⇌ ADP + H+ + (R)-4'-Phosphopantothenoyl-L-cysteine in the cytosol. ATP:pantothenate 4'-phosphotransferase (EC 2.7.1.33), encoded by 596325_._3_._peg_._1141.
- H+ + (R)-4'-Phosphopantothenoyl-L-cysteine → CO2 + Phosphopantetheine in the cytosol. N-[(R)-4'-Phosphopantothenoyl]-L-cysteine carboxy-lyase (EC 4.1.1.36), encoded by 596325_._3_._peg_._265 and 596325_._3_._peg_._265.
- ATP + Phosphopantetheine ⇌ PPi + Dephospho-CoA in the cytosol. ATP:pantetheine-4'-phosphate adenylyltransferase (EC 2.7.7.3), encoded by 596325_._3_._peg_._866.
- ATP + Pantetheine ⇌ ADP + H+ + Phosphopantetheine in the cytosol. ATP:pantothenate 4'-phosphotransferase (EC 2.7.1.33, 2.7.1.34), encoded by 596325_._3_._peg_._1141.
- 2 H+ + Phosphopantetheine + apo-ACP → H2O + ACP in the cytosol. [Acyl-carrier-protein] 4'-pantetheine-phosphohydrolase (EC 3.1.4.14), no gene assigned.
- ATP + L-Cysteine + 4-phosphopantothenate → PPi + AMP + 2 H+ + (R)-4'-Phosphopantothenoyl-L-cysteine in the cytosol. (R)-4'-Phosphopantothenate:L-cysteine ligase (EC 6.3.2.5, 6.3.2.51), encoded by 596325_._3_._peg_._265.

Subsystem: Pantothenate and CoA biosynthesis